One subsystem of The Consensus Genome-Scale Metabolic Model of Yeast (hongzhonglu/digital_cell_course), a genome-scale metabolic model of Saccharomyces cerevisiae S288C: 6 reactions and 3 genes.

- H+ [mitochondrion] <-> H+ [mitochondrial membrane]. H+ transport, mitochondrion-mitochondrial membrane, no gene assigned.
- glycerol 3-phosphate [mitochondrion] <-> glycerol 3-phosphate [mitochondrial membrane]. glycerol 3-phosphate transport, mitochondrion-mitochondrial membrane, no gene assigned.
- CMP [mitochondrion] <-> CMP [mitochondrial membrane]. CMP transport, mitochondrion-mitochondrial membrane, encoded by RIM2 [YBR192W].
- CTP [mitochondrion] <-> CTP [mitochondrial membrane]. CTP transport, mitochondrion-mitochondrial membrane, encoded by RIM2 [YBR192W].
- phosphate [mitochondrion] <-> phosphate [mitochondrial membrane]. phosphate transport, mitochondrion-mitochondrial membrane, encoded by PIC2 [YER053C] or MIR1 [YJR077C].
- diphosphate [mitochondrion] <-> diphosphate [mitochondrial membrane]. diphosphate transport, mitochondrion-mitochondrial membrane, no gene assigned.

Genes: RIM2, PIC2, MIR1

Subsystem: Transport [m, mm]